pseudomodel (karthik1290/Metrec): Phospholipid Biosynthesis
Organism: Pseudomonas aeruginosa PAO1
3 reactions and 4 genes.

- 0.51 trans-Octadec-2-enoyl-[acyl-carrier-protein] + 0.5 sn-Glycerol 3-phosphate + 0.13 Hexadecenoyl-ACP (n-C16:1ACP) + 0.03 Octadecanoyl-ACP (n-C18:0ACP) + 0.33 Palmitoyl-ACP (n-C16:0ACP) => 0.01 1,2-Diacyl-sn-glycerol 3-phosphate_Pseudomonas aeruginosa + acyl carrier protein in the cytoplasm or cytosol. 1,2-diacyl-sn-glycerol 3-phosphate synthesis (EC 2.3.1.15), encoded by lptA or plsB.
- sn-Glycerol 3-phosphate + 0.02 CDPdiacylglycerol_Pseudomonas aeruginosa <=> H+ + CMP + 0.02 phosphatidylglycerophosphate_Pseudomonas aeruginosa in the cytoplasm or cytosol. CDPdiacylglycerol:sn-glycerol-3-phosphate 3-phosphatidyltransferase reversible, encoded by pgsA.
- 0.02 CDPdiacylglycerol_Pseudomonas aeruginosa + 0.02 phosphatidylglycerol_Pseudomonas aeruginosa <=> H+ + CMP + 0.02 cardiolipin_Pseudomonas aeruginosa in the cytoplasm or cytosol. cardiolipin synthetase, encoded by PA2155.

Genes: lptA, plsB, pgsA, PA2155